Cardiolipin Biosynthesis CL(i-12:0/i-14:0/23:0/a-25:0) (SMP0501326)

Organism: Mus musculus
Category: Metabolite Pathway / Metabolic

Summary
Cardiolipin (CL) is an important component of the inner mitochondrial membrane where it constitutes about 20% of the total lipid composition. It is essential for the optimal function of numerous enzymes that are involved in mitochondrial energy metabolism (Wikipedia). Cardiolipin biosynthesis occurs mainly in the mitochondria, but there also exists an alternative synthesis route for CDP-diacylglycerol that takes place in the endoplasmic reticulum. This second route may supplement this pathway. All membrane-localized enzymes are coloured dark green in the image. First, dihydroxyacetone phosphate (or glycerone phosphate) from glycolysis is used by the cytosolic enzyme glycerol-3-phosphate dehydrogenase [NAD(+)] to synthesize sn-glycerol 3-phosphate. Second, the mitochondrial outer membrane enzyme glycerol-3-phosphate acyltransferase esterifies an acyl-group to the sn-1 position of sn-glycerol 3-phosphate to form 1-acyl-sn-glycerol 3-phosphate (lysophosphatidic acid or LPA). Third, the enzyme 1-acyl-sn-glycerol-3-phosphate acyltransferase converts LPA into phosphatidic acid (PA or 1,2-diacyl-sn-glycerol 3-phosphate) by esterifying an acyl-group to the sn-2 position of the glycerol backbone. PA is then transferred to the inner mitochondrial membrane to continue cardiolipin synthesis. Fourth, magnesium-dependent phosphatidate cytidylyltransferase catalyzes the conversion of PA into CDP-diacylglycerol. Fifth, CDP-diacylglycerol--glycerol-3-phosphate 3-phosphatidyltransferase synthesizes phosphatidylglycerophosphate (PGP). Sixth, phosphatidylglycerophosphatase and protein-tyrosine phosphatase dephosphorylates PGP to form phosphatidylglycerol (PG). Last, cardiolipin synthase catalyzes the synthesis of cardiolipin by transferring a phosphatidyl group from a second CDP-diacylglycerol to PG. It requires a divalent metal cation cofactor.

Reactions among these elements
1. Dihydroxyacetone phosphate + NADH => Glycerol 3-phosphate + NAD; enzyme: Glycerol-3-phosphate dehydrogenase [NAD(+)], cytoplasmic (Gpd1)
2. Isododecanoyl-CoA + Glycerol 3-phosphate => Coenzyme A + LysoPA(i-12:0/0:0); enzyme: Glycerol-3-phosphate acyltransferase
3. LysoPA(i-12:0/0:0) + Isotetradecanoyl-CoA => PA(i-12:0/i-14:0) + Coenzyme A; enzyme: 1-Acyl-sn-glycerol-3-phosphate acyltransferase epsilon
4. Cytidine triphosphate + PA(i-12:0/i-14:0) => Pyrophosphate + CDP-DG(i-12:0/i-14:0); enzyme: Phosphatidate cytidylyltransferase 2
5. CDP-DG(i-12:0/i-14:0) + Glycerol 3-phosphate => PGP(i-12:0/i-14:0) + Cytidine monophosphate; enzyme: CDP-diacylglycerol--glycerol-3-phosphate 3-phosphatidyltransferase, mitochondrial

Proteins
Glycerol-3-phosphate dehydrogenase [NAD(+)], cytoplasmic (Gpd1, P13707); Glycerol-3-phosphate dehydrogenase [NAD(+)], cytoplasmic (Gpd1, Q5DTS5); 1-Acyl-sn-glycerol-3-phosphate acyltransferase epsilon (Agpat5, Q9D1E8); 1-acyl-sn-glycerol-3-phosphate acyltransferase epsilon (Agpat5, Q8CGN6); Phosphatidate cytidylyltransferase 2 (Cds2, Q99L43); Phosphatidate cytidylyltransferase 2 (Cds2, Q6NSU1); CDP-diacylglycerol--glycerol-3-phosphate 3-phosphatidyltransferase, mitochondrial (Pgs1, Q8BHF7); CDP-diacylglycerol--glycerol-3-phosphate 3-phosphatidyltransferase, mitochondrial (Pgs1, Q8R4R7); Phosphatidylglycerophosphatase and protein-tyrosine phosphatase 1 (Ptpmt1, Q66GT5); Phosphatidylglycerophosphatase and protein-tyrosine phosphatase 1 (Ptpmt1, Q9D622); Glycerol-3-phosphate acyltransferase; Cardiolipin synthase

Genes in the diagram
Gpam, Crls1

Metabolites
CDP-DG(i-12:0/i-14:0); Coenzyme A; Cytidine monophosphate; Cytidine triphosphate; Dihydroxyacetone phosphate; Glycerol 3-phosphate; Hydrogen Ion; Isododecanoyl-CoA; Isotetradecanoyl-CoA; LysoPA(i-12:0/0:0); NAD; NADH; PA(i-12:0/i-14:0); PG(16:0/16:0); PGP(i-12:0/i-14:0); Phosphate; Pyrophosphate; Water

References
PMID 3027100, PMID 3755721, PMID 3015943, PMID 1721057, PMID 16682971, PMID 16141072